Model Exported from COBRA Toolbox (linnsandvik/Supplementary-data-Master-thesis): Macromolecular Synthesis (part 5 of 6)
Organism: Bacillus subtilis subsp. subtilis str. 168
1742 reactions and 1146 genes.

1036. O-Phospho-L-serine transport in via proton symport
   C00080 [extracellular] + C01005 [extracellular] <=> C00080 [cytoplasm] + C01005 [cytoplasm]

1037. Raffinose transport in via proton symport
   C00080 [extracellular] + C00492 [extracellular] <=> C00080 [cytoplasm] + C00492 [cytoplasm]

1038. riboflavin transport in/out via proton symport
   C00080 [extracellular] + C00255 [extracellular] <=> C00080 [cytoplasm] + C00255 [cytoplasm]
   Genes: fmnP

1039. L-rhamnose transport via proton symport
   C00080 [extracellular] + C00507 [extracellular] <=> C00080 [cytoplasm] + C00507 [cytoplasm]
   Genes: (yesO and rhgP and rhgQ) or lplB

1040. D-sorbitol transport in via proton symport
   C00080 [extracellular] + C00794 [extracellular] <=> C00080 [cytoplasm] + C00794 [cytoplasm]
   Genes: gutP

1041. D-serine transport in/out via proton symport, EC 2.A.3.1.-
   C00080 [extracellular] + C00740 [extracellular] <=> C00080 [cytoplasm] + C00740 [cytoplasm]
   Genes: ydgF or aapA

1042. sulfate transport in via proton symport, EC 2.A.53.-.-
   C00059 [extracellular] + C00080 [extracellular] <=> C00080 [cytoplasm] + C00059 [cytoplasm]
   Genes: cysP or ybaR or yvdB

1043. succinate transporter in/out via proton symport, EC 2.A.56.-.-
   C00042 [extracellular] + C00080 [extracellular] <=> C00080 [cytoplasm] + C00042 [cytoplasm]
   Genes: dctB and dctP

1044. TMP transport in/out via proton symport
   C00080 [cytoplasm] + C02466 [cytoplasm] => C00080 [extracellular] + C02466 [extracellular]

1045. ethanolamine transport in/out via proton symport, EC 2.A.3.5.-
   C00080 [extracellular] + C00189 [extracellular] => C00080 [cytoplasm] + C00189 [cytoplasm]
   Genes: yxeR

1046. L-tryptophan transport in via proton symport, EC 2.A.3.1.-
   C00078 [extracellular] + C00080 [extracellular] <=> C00080 [cytoplasm] + C00078 [cytoplasm]
   Genes: trpP

1047. L-valine transport in via proton symport
   C00080 [extracellular] + C00183 [extracellular] <=> C00080 [cytoplasm] + C00183 [cytoplasm]
   Genes: (brnQ and azlD and azlC) or braB

1048. D-xylose transport in via proton symport
   C00080 [extracellular] + C00181 [extracellular] <=> C00080 [cytoplasm] + C00181 [cytoplasm]
   Genes: xynP

1049. D-Xylose ketol-isomerase
   C00181 <=> C00310  (cytoplasm)
   Genes: xylA

1050. ATP:D-xylulose 5-phosphotransferase
   C00002 + C00310 => C00008 + C00231  (cytoplasm)
   Genes: xylB

1051. D-Lyxose ketol-isomerase
   C00310 <=> C00476  (cytoplasm)
   Genes: lyxE

1052. galacturonate transport in via proton symport, EC 2.A.1.14.-
   C00080 [extracellular] + C00333 [extracellular] <=> C00080 [cytoplasm] + C00333 [cytoplasm]
   Genes: exuT

1053. L-Citrulline transport in via proton symport
   C00080 [extracellular] + C00327 [extracellular] <=> C00080 [cytoplasm] + C00327 [cytoplasm]

1054. dTMP transport in/out via proton symport
   C00080 [extracellular] + C00364 [extracellular] <=> C00080 [cytoplasm] + C00364 [cytoplasm]

1055. Xanthosine transport via proton symport
   C00080 [extracellular] + C01762 [extracellular] <=> C00080 [cytoplasm] + C01762 [cytoplasm]
   Genes: yxlA or pucI

1056. 2-dehydro-3-deoxy-D-gluconate transport via proton symport, reversible
   C00080 [extracellular] + C00204 [extracellular] <=> C00080 [cytoplasm] + C00204 [cytoplasm]
   Genes: kdgT

1057. ATP:2-dehydro-3-deoxy-D-gluconate 6-phosphotransferase
   C00002 + C00204 => C00008 + C04442  (cytoplasm)
   Genes: kdgK

1058. 2-dehydro-3-deoxy-D-gluconate-6-phosphate
   C04442 <=> C00022 + C00118  (cytoplasm)
   Genes: kdgA

1059. (1S,2R)-1-C-(indol-3-yl)glycerol 3-phosphate
   C03506 <=> C00463 + C00118  (cytoplasm)
   Genes: trpA and trpB

1060. L-Serine hydro-lyase (adding indoleglycerol-phosphate)
   C00065 + C03506 <=> C00001 + C00078 + C00118  (cytoplasm)
   Genes: trpA and trpB

1061. 2'-Deoxycytidine 5'-monophosphate phosphohydrolase
   C00001 + C00239 => C00009 + C00080 + C00881  (cytoplasm)
   Genes: yfkN or pynN

1062. L-Fucose transport in via proton symport
   C00080 [extracellular] + C01019 [extracellular] <=> C00080 [cytoplasm] + C01019 [cytoplasm]

1063. L-Pyroglutamic Acid transport in via proton symport
   C00080 [extracellular] + C01879 [extracellular] <=> C00080 [cytoplasm] + C01879 [cytoplasm]

1064. D-Psicose transport in via proton symport
   C00080 [extracellular] + C06468 [extracellular] <=> C00080 [cytoplasm] + C06468 [cytoplasm]

1065. Gentiobiose transport in via proton symport
   C00080 [extracellular] + C08240 [extracellular] <=> C00080 [cytoplasm] + C08240 [cytoplasm]

1066. Amygdalin transport in via proton symport
   C00080 [extracellular] + C08325 [extracellular] <=> C00080 [cytoplasm] + C08325 [cytoplasm]

1067. O-Phosphoryl-Ethanolamine transport in via proton symport
   C00080 [extracellular] + C00346 [extracellular] <=> C00080 [cytoplasm] + C00346 [cytoplasm]

1068. Tripolyphosphate transport in via proton symport
   C00080 [cytoplasm] + C00536 [cytoplasm] => C00080 [extracellular] + C00536 [extracellular]

1069. potassium irreversible transport via proton symporter, EC 2.A.37.-.-
   C00080 [extracellular] + C00238 [extracellular] => C00080 [cytoplasm] + C00238 [cytoplasm]
   Genes: (ktrD and ktrC) or yrdP or (ktrA and ktrB)

1070. Adenosine- 2'-Monophosphate transport in via proton symport
   C00080 [extracellular] + C00946 [extracellular] <=> C00080 [cytoplasm] + C00946 [cytoplasm]

1071. Trimetaphosphate transport in via proton symport
   C00080 [extracellular] + C01081 [extracellular] <=> C00080 [cytoplasm] + C01081 [cytoplasm]

1072. Cytidine- 2'- Monophosphate transport in via proton symport
   C00080 [extracellular] + C03104 [extracellular] <=> C00080 [cytoplasm] + C03104 [cytoplasm]

1073. 2-Deoxy-D-Glucose 6-Phosphate transport in via proton symport
   C00080 [extracellular] + C06369 [extracellular] <=> C00080 [cytoplasm] + C06369 [cytoplasm]

1074. acyl-CoA dehydrogenase (hexadecanoyl-CoA)
   C00080 + C00004 + C05272 => C00003 + C00154  (cytoplasm)
   Genes: acdA or fadE or ydbM

1075. palmitoyl-glycerol-3-phosphate O-acyltransferase, EC 2.3.1.15
   C00093 + C00154 => C00010 + cpd15327  (cytoplasm)
   Genes: plsX and plsY

1076. palmitoyl-1-acylglycerol-3-phosphate O-acyltransferase, EC 2.3.1.51
   C00154 + cpd15327 => C00010 + cpd15524  (cytoplasm)
   Genes: plsC

1077. Phosphatidate phosphatase (n-C16:0), EC 3.1.3.4
   C00001 + cpd15524 => C00009 + C00080 + cpd15309  (cytoplasm)
   Genes: unpK

1078. diacylglycerol kinase (n-C16:0), EC 2.7.1.107
   C00002 + cpd15309 => C00008 + cpd15524  (cytoplasm)
   Genes: unpK

1079. cpd00155 phosphorylase
   C00009 + C00080 + C00182 <=> C00103 + cpd15302  (cytoplasm)
   Genes: glgP

1080. Glucose-1-phosphate transport via phosphate antiport
   C00103 [extracellular] + 2 C00009 [cytoplasm] <=> 2 C00009 [extracellular] + C00103 [cytoplasm]

1081. PIt8, EC 2.A.58.-.-
   C00009 [extracellular] + 3 C01330 [extracellular] <=> C00009 [cytoplasm] + 3 C01330 [cytoplasm]
   Genes: yqeW

1082. Na+/malate symporter
   C00149 [extracellular] + C01330 [extracellular] <=> C00149 [cytoplasm] + C01330 [cytoplasm]
   Genes: maeN or mleN

1083. Sodium-alaninie symporter
   C00041 [extracellular] + C01330 [extracellular] <=> C00041 [cytoplasm] + C01330 [cytoplasm]
   Genes: alaP

1084. N-Acetylmuramoyl-Ala amidohydrolase
   C00001 + C02999 <=> C00041 + C05887  (cytoplasm)
   Genes: cwlD or cwlH or xlyB or xlyA or cwlC or cwlA or cwlJ or ykvT or sleB or blyA or yrvJ or lytC or yqiI or lytG

1085. L-alanyl-gamma-L-glutamate peptidase, EC 3.4.13.18
   C00001 + cpd15388 <=> C00025 + C00041  (cytoplasm)
   Genes: cwlK

1086. N2-Acetyl-L-ornithine:L-glutamate N-acetyltransferase
   C00025 + C00437 <=> C00624 + C00077  (cytoplasm)
   Genes: argJ

1087. Carbamoyl-phosphate:L-ornithine carbamoyltransferase
   C00077 + C00169 => C00009 + 2 C00080 + C00327  (cytoplasm)
   Genes: argF

1088. NADH dehydrogenase (Menaquinone 7 & cpd00418 proton), EC 1.6.5.2, 1.6.5.3
   C00080 + C00004 + cpd11606 => C00003 + C00828  (cytoplasm)
   Genes: ndh or yumB or yutJ

1089. nitrate reductase, EC 1.7.99.4
   2 C00080 [cytoplasm] + C00244 [cytoplasm] + C00828 [cytoplasm] <=> 2 C00080 [extracellular] + C00001 [cytoplasm] + C00088 [cytoplasm] + cpd11606 [cytoplasm]
   Genes: narI and narJ and narH and narG

1090. S-(2-Hydroxyacyl)glutathione hydrolase
   C00001 + C03451 => C00080 + C00051 + C00256  (cytoplasm)
   Genes: yqgX or pksB

1091. (R)-S-Lactoylglutathione methylglyoxal-lyase (isomerizing)
   C03451 <=> C00051 + C00546  (cytoplasm)
   Genes: yetH or glxA or yyaH or yqjC or yraH or glxB

1092. fatty-acid--CoA ligase (octadecenoate)
   C00080 + C00002 + C00010 + cpd15269 => C00013 + C00020 + cpd15274  (cytoplasm)
   Genes: lcfB or lcfA or ldeI or yhfT or pksJ or ydaB

1093. fatty-acid--CoA ligase (octadecanoate), EC 6.2.1.3
   C00080 + C00002 + C00010 + C01530 => C00013 + C00020 + C00412  (cytoplasm)
   Genes: lcfB or lcfA or ldeI or yhfT or pksJ or ydaB

1094. fatty-acid--CoA ligase (hexadecenoate), peroxisomal
   C00080 + C00002 + C00010 + cpd15237 => C00013 + C00020 + cpd15238  (cytoplasm)
   Genes: lcfB or lcfA or ldeI or yhfT or pksJ or ydaB

1095. Heme D synthase
   3 C00007 + C00032 <=> 2 C00080 + cpd15607  (cytoplasm)

1096. acyl-CoA dehydrogenase (hexanoyl-CoA), EC 1.3.1.44
   C00080 + C00004 + C05271 => C00003 + C05270  (cytoplasm)
   Genes: acdA or fadE or ydbM

1097. acyl-CoA dehydrogenase (octanoyl-CoA)
   C00080 + C00004 + C05276 => C00003 + C01944  (cytoplasm)
   Genes: acdA or fadE or ydbM

1098. acyl-CoA dehydrogenase (decanoyl-CoA)
   C00080 + C00004 + C05275 => C00003 + C05274  (cytoplasm)
   Genes: acdA or fadE or ydbM

1099. acyl-CoA dehydrogenase (dodecanoyl-CoA)
   C00080 + C00004 + C03221 => C00003 + C01832  (cytoplasm)
   Genes: acdA or fadE or ydbM

1100. acyl-CoA dehydrogenase (tetradecanoyl-CoA)
   C00080 + C00004 + C05273 => C00003 + C02593  (cytoplasm)
   Genes: acdA or fadE or ydbM

1101. cytochrome-c oxidase (H+/e- = 2), EC 1.9.3.1
   6 C00080 [cytoplasm] + 0.5 C00007 [cytoplasm] + 2 C00126 [cytoplasm] <=> 4 C00080 [extracellular] + C00001 [cytoplasm] + 2 C00125 [cytoplasm]
   Genes: ctaC and ctaD and ctaE and ctaF

1102. cytochrome-c reductase (menaquinol 7: 3 protons), EC 1.10.2.2
   C00080 [cytoplasm] + C00828 [cytoplasm] + 2 C00125 [cytoplasm] <=> 3 C00080 [extracellular] + cpd11606 [cytoplasm] + 2 C00126 [cytoplasm]
   Genes: qcrC and qcrB and qcrA

1103. manganese transport in via proton symport, EC 2.A.55.-.-
   C00034 [extracellular] + C00080 [extracellular] => C00080 [cytoplasm] + C00034 [cytoplasm]
   Genes: mntH

1104. menaquinol oxidase (7:1 protons)
   2 C00080 [cytoplasm] + 0.5 C00007 [cytoplasm] + C00828 [cytoplasm] => 2 C00080 [extracellular] + C00001 [cytoplasm] + cpd11606 [cytoplasm]
   Genes: (ythA and ythB) or (cydB and cydA)

1105. isocitrate hydro-lyase
   C00311 <=> C00001 + C00417  (cytoplasm)
   Genes: citB

1106. L-methionine:oxidized-thioredoxin S-oxidoreductase
   C00001 + C00073 + C00343 <=> C00342 + C02989  (cytoplasm)
   Genes: msrA

1107. 2'-Deoxycytidine diphosphate:oxidized-thioredoxin 2'-oxidoreductase
   C00112 + C00342 => C00001 + C00705 + C00343  (cytoplasm)
   Genes: (nrdE and nrdF and nrdI) or (nrdE and nrdF and nrdFB and nrdEB and nrdI)

1108. (S)-3-Hydroxy-3-methylglutaryl-CoA hydro-lyase
   C00356 <=> C00001 + C03231  (cytoplasm)
   Genes: ldeF

1109. 5'-nucleotidase (dUMP)
   C00001 + C00365 => C00009 + C00080 + C00526  (cytoplasm)

1110. menauinol oxidase (7:2 protons)
   4 C00080 [cytoplasm] + 0.5 C00007 [cytoplasm] + C00828 [cytoplasm] => 4 C00080 [extracellular] + C00001 [cytoplasm] + cpd11606 [cytoplasm]
   Genes: qoxD and qoxC and qoxB and qoxA

1111. 4-imidazolone-5-propanoate amidohydrolase
   C00001 + C03680 => C00439  (cytoplasm)
   Genes: hutI

1112. Nicotinamide ribonucleotide phosphohydrolase
   C00001 + C00455 => C00009 + C00080 + C03150  (cytoplasm)
   Genes: yfkN or pynN

1113. anteisopentadecanoyl-lipoteichoic acid synthesis (n=24), unlinked, D-alanine substituted
   C00080 + 24 C00002 + 24 C00133 + cpd15753 => 24 C00013 + 24 C00020 + cpd15780  (cytoplasm)
   Genes: tagV

1114. palmitoyl-lysylphosphatidylglycerol synthesis
   C00080 + C00002 + C00047 + cpd15538 => C00013 + C00020 + cpd15782  (cytoplasm)

1115. myristoyl-lysylphosphatidylglycerol synthesis
   C00080 + C00002 + C00047 + cpd15536 => C00013 + C00020 + cpd15783  (cytoplasm)

1116. stearoyl-lysylphosphatidylglycerol synthesis
   C00080 + C00002 + C00047 + cpd15540 => C00013 + C00020 + cpd15784  (cytoplasm)

1117. isoheptadecanoyl-lysylphosphatidylglycerol synthesis
   C00080 + C00002 + C00047 + cpd15722 => C00013 + C00020 + cpd15785  (cytoplasm)

1118. anteisoheptadecanoyl-lysylphosphatidylglycerol synthesis
   C00080 + C00002 + C00047 + cpd15723 => C00013 + C00020 + cpd15786  (cytoplasm)

1119. isotetradecanoyl-lysylphosphatidylglycerol synthesis
   C00080 + C00002 + C00047 + cpd15724 => C00013 + C00020 + cpd15787  (cytoplasm)

1120. isopentadecanoyl-lysylphosphatidylglycerol synthesis
   C00080 + C00002 + C00047 + cpd15725 => C00013 + C00020 + cpd15788  (cytoplasm)

1121. anteisopentadecanoyl-lysylphosphatidylglycerol synthesis
   C00080 + C00002 + C00047 + cpd15726 => C00013 + C00020 + cpd15789  (cytoplasm)

1122. isohexadecanoyl-lysylphosphatidylglycerol synthesis
   C00080 + C00002 + C00047 + cpd15727 => C00013 + C00020 + cpd15790  (cytoplasm)

1123. N-Acetyl-D-Galactosamine transport in via proton symport
   C00080 [extracellular] + cpd15585 [extracellular] <=> C00080 [cytoplasm] + cpd15585 [cytoplasm]

1124. meso-Tartrate transport in via proton symport
   2 C00080 [extracellular] + C00552 [extracellular] <=> 2 C00080 [cytoplasm] + C00552 [cytoplasm]

1125. L-Gulonolactone transport in via proton symport
   C00080 [extracellular] + C01040 [extracellular] <=> C00080 [cytoplasm] + C01040 [cytoplasm]

1126. 2',3'-Cyclic AMP transport in via proton symport
   C00080 [extracellular] + C02353 [extracellular] <=> C00080 [cytoplasm] + C02353 [cytoplasm]

1127. 2',3'-Cyclic AMP 3'-nucleotidohydrolase
   C00001 + C02353 => C01367  (cytoplasm)
   Genes: yfkN

1128. 2',3'-Cyclic CMP transport in via proton symport
   C00080 [extracellular] + C02354 [extracellular] <=> C00080 [cytoplasm] + C02354 [cytoplasm]

1129. 2',3'-Cyclic CMP 3'-nucleotidohydrolase
   C00001 + C02354 => C05822  (cytoplasm)
   Genes: yfkN

1130. 2',3'-Cyclic UMP transport in via proton symport
   C00080 [extracellular] + C02355 [extracellular] <=> C00080 [cytoplasm] + C02355 [cytoplasm]

1131. 2',3'-Cyclic UMP 3'-nucleotidohydrolase
   C00001 + C02355 => C01368  (cytoplasm)
   Genes: yfkN

1132. Uridine 2'-phosphate transport in via proton symport
   C00080 [extracellular] + C03031 [extracellular] <=> C00080 [cytoplasm] + C03031 [cytoplasm]

1133. Methyl beta-D-galactoside transport in via proton symport
   C00080 [extracellular] + C03619 [extracellular] <=> C00080 [cytoplasm] + C03619 [cytoplasm]

1134. L-Threonine phosphate transport in via proton symport
   C00080 [extracellular] + C12147 [extracellular] <=> C00080 [cytoplasm] + C12147 [cytoplasm]

1135. Phenylacetaldehyde transport in via proton symport
   C00080 [extracellular] + C00601 [extracellular] <=> C00080 [cytoplasm] + C00601 [cytoplasm]

1136. Carbamoyl phosphate transport in via proton symport
   2 C00080 [extracellular] + C00169 [extracellular] <=> 2 C00080 [cytoplasm] + C00169 [cytoplasm]

1137. T00001
   C00080 [extracellular] + C00079 [extracellular] <=> C00080 [cytoplasm] + C00079 [cytoplasm]

1138. L-Phenylalanine:tRNA(Ala) ligase (AMP-forming)
   C00002 + C00079 + C01648 => C00013 + C00020 + C03511  (cytoplasm)
   Genes: pheT and pheS

1139. phospho-L-threonine phosphatase (periplasmic)
   C00001 + C12147 => C00009 + C00080 + C00188  (cytoplasm)

1140. L-threonine ammonia-lyase
   C00188 => C00014 + C00109  (cytoplasm)
   Genes: ilvA

1141. L-Threonine:tRNA(Thr) ligase (AMP-forming)
   C00002 + C00188 + C01651 => C00013 + C00020 + C02992  (cytoplasm)
   Genes: thrS or thrZ

1142. NG,NG-Dimethyl-L-arginine dimethylamidohydrolase
   C00001 + C03626 => C00327 + C00543  (cytoplasm)
   Genes: ddaH

1143. Phenethylamine:oxygen oxidoreductase (deaminating)
   C00001 + C00007 + C05332 => C00014 + C00027 + C00601  (cytoplasm)

1144. Xanthosine 5'-phosphate phosphohydrolase
   C00001 + C00655 => C00009 + C00080 + C01762  (cytoplasm)
   Genes: yfkN or pynN

1145. N-Succinyl-LL-2,6-diaminoheptanedioate amidohydrolase
   C00001 + C04421 <=> C00042 + C00666  (cytoplasm)
   Genes: ytjP or sndA or sndB

1146. LL-2,6-Diaminoheptanedioate 2-epimerase
   C00666 <=> C00680  (cytoplasm)
   Genes: dapF

1147. UDP-N-acetylmuramoyl-L-alanyl-D-glutamate:meso-2,6-
   C00002 + C00680 + C00692 => C00009 + C00080 + C00008 + C04877  (cytoplasm)
   Genes: murE

1148. 4,5-Dihydro-4-oxo-5-imidazolepropanoate hydro-lyase
   C03680 <=> C00001 + C00785  (cytoplasm)
   Genes: hutU

1149. L-Histidinol-phosphate phosphohydrolase
   C00001 + C01100 => C00009 + C00080 + C00860  (cytoplasm)
   Genes: hisK

1150. 4-Nitrophenyl phosphate phosphohydrolase
   C00001 + C03360 => C00009 + C00080 + C00870  (cytoplasm)
   Genes: phoB

1151. (S)-3-Hydroxybutanoyl-CoA hydro-lyase
   C01144 <=> C00001 + C00877  (cytoplasm)
   Genes: fadB or pksH or yhaR or pksI

1152. Indole-3-acetamide amidohydrolase
   C00001 + C02693 => C00014 + C00954  (cytoplasm)
   Genes: mtnU

1153. 4-Guanidinobutanamide amidohydrolase
   C00001 + C03078 => C00014 + C01035  (cytoplasm)
   Genes: mtnU

1154. Protoporphyrinogen-IX:oxygen oxidoreductase
   3 C00007 + 2 C01079 <=> 6 C00001 + 2 C02191  (cytoplasm)
   Genes: hemY

1155. Nicotinate D-ribonucleotide phosphohydrolase
   C00001 + C01185 => C00009 + C00080 + C05841  (cytoplasm)
   Genes: yfkN or pynN

1156. myo-Inositol-hexakisphosphate 3-phosphohydrolase
   C00001 + C01204 => C00009 + C00080 + C04563  (cytoplasm)
   Genes: phyC

1157. beta-D-Galactosyl-1,4-beta-D-glucosylceramide
   C00001 + C06135 <=> C01132 + C01290  (cytoplasm)
   Genes: lytD

1158. glutamyl-tRNA(Gln) amidotransferase
   C00001 + C00064 + C00002 + C06112 => C00009 + C00025 + C00008 + C02282  (cytoplasm)
   Genes: gatC and gatA and gatB

1159. N2-Acetyl-L-ornithine:2-oxoglutarate aminotransferase
   C00026 + C00437 <=> C00025 + C01250  (cytoplasm)
   Genes: argD

1160. N-Formimino-L-glutamate formiminohydrolase
   C00025 + C00488 => C00001 + C00439  (cytoplasm)
   Genes: hutG

1161. 2-Isopropylmalate hydro-lyase
   C02504 <=> C00001 + C02631  (cytoplasm)
   Genes: leuC or leuD

1162. 3-Isopropylmalate hydro-lyase
   C04411 <=> C00001 + C02631  (cytoplasm)
   Genes: leuD and leuC

1163. (5-Glutamyl)-peptide:amino-acid 5-glutamyltransferase
   C00025 + C02512 <=> C00001 + C05711  (cytoplasm)
   Genes: ggt

1164. (S)-3-Hydroxydodecanoyl-CoA hydro-lyase
   C05262 <=> C00001 + C03221  (cytoplasm)
   Genes: fadB or pksH or yhaR or pksI

1165. Asp-tRNA(Asn):L-glutamine amido-ligase (ADP-forming)
   C00001 + C00064 + C00002 + C06113 => C00009 + C00025 + C00008 + C03402  (cytoplasm)
   Genes: gatC and gatA and gatB

1166. 5-Amino-2-oxopentanoate:2-oxoglutarate aminotransferase
   C00026 + C01100 <=> C00025 + C01267  (cytoplasm)
   Genes: hisC

1167. L-Glutamate:tRNA(Gln) ligase (AMP-forming)
   C00025 + C00002 + C01640 => C00013 + C00020 + C06112  (cytoplasm)
   Genes: gltX

1168. Acetyl-L,L-diaminopimelate aminotransferase
   C00025 + C05539 => C00026 + C04390  (cytoplasm)
   Genes: dapX or yugH

1169. L-Isoleucine:2-oxoglutarate aminotransferase
   C00026 + C00407 => C00025 + C00671  (cytoplasm)
   Genes: ilvE or ilvK

1170. L-erythro-4-Hydroxyglutamate:2-oxoglutarate aminotransferase
   C00026 + C05947 <=> C00025 + C05946  (cytoplasm)
   Genes: bacF or aspB

1171. D-Aspartate:2-oxoglutarate aminotransferase
   C05946 + C00402 <=> C00036 + C05947  (cytoplasm)
   Genes: dat

1172. O-Phospho-4-hydroxy-L-threonine:2-oxoglutarate aminotransferase
   C00026 + C06055 <=> C00025 + C06054  (cytoplasm)
   Genes: serC

1173. L-Glutamate:tRNA(Glu) ligase (AMP-forming)
   C00025 + C00002 + C01641 => C00013 + C00020 + C02987  (cytoplasm)
   Genes: gltX

1174. 2-keto-4-methylthiobutyrate transamination
   C00025 + C01180 <=> C00026 + C00073  (cytoplasm)
   Genes: mtnE

1175. 5-Methyltetrahydrofolate:L-homocysteine S-methyltransferase
   C00155 + C00440 <=> C00073 + C00101  (cytoplasm)
   Genes: metE or (yxjH and yxjG)

1176. L-Methionine:tRNAMet ligase (AMP-forming)
   C00002 + C00073 + C01647 => C00013 + C00020 + C02430  (cytoplasm)
   Genes: metS

1177. L-methionine R-oxide reductase (trdrd)
   C00342 + cpd11576 <=> C00001 + C00073 + C00343  (cytoplasm)
   Genes: msrB

1178. (S)-3-Hydroxyisobutyryl-CoA hydro-lyase
   C00001 + C03460 <=> C06000  (cytoplasm)
   Genes: fadB or pksH or yhaR or pksI

1179. (2S,3R)-3-Hydroxybutane-1,2,3-tricarboxylate hydro-lyase
   C04593 <=> C00001 + C04225  (cytoplasm)
   Genes: citB

1180. (3R)-3-Hydroxybutanoyl-[acyl-carrier-protein] hydro-lyase
   C04618 <=> C00001 + C04246  (cytoplasm)
   Genes: fabZ

1181. (3R)-3-Hydroxybutanoyl-[acyl-carrier-protein] hydro-lyase
   C04619 <=> C00001 + C05754  (cytoplasm)
   Genes: fabZ

1182. (3R)-3-Hydroxybutanoyl-[acyl-carrier-protein] hydro-lyase
   C04620 <=> C00001 + C05751  (cytoplasm)
   Genes: fabZ

1183. (3R)-3-Hydroxypalmitoyl-[acyl-carrier-protein] hydro-lyase
   C04633 <=> C00001 + C05763  (cytoplasm)
   Genes: fabZ

1184. (3R)-3-Hydroxypalmitoyl-[acyl-carrier-protein] hydro-lyase
   C04688 <=> C00001 + C05760  (cytoplasm)
   Genes: fabZ

1185. 2-Amino-4-hydroxy-6-(erythro-1,2,3-trihydroxypropyl)
   3 C00001 + C04895 => 3 C00009 + 3 C00080 + C04874  (cytoplasm)
   Genes: phoB or phoA

1186. 2-Amino-4-hydroxy-6-(D-erythro-1,2,3-trihydroxypropyl)-7,8-
   C04874 <=> C00266 + C01300  (cytoplasm)
   Genes: folB

1187. ATP:2-amino-4-hydroxy-6-hydroxymethyl-7,8-dihydropteridine
   C00002 + C01300 => C00020 + C04807  (cytoplasm)
   Genes: folK

1188. 2-Amino-4-hydroxy-6-hydroxymethyl-7,8-dihydropteridine-
   C00568 + C04807 => C00013 + C00921  (cytoplasm)
   Genes: folP

1189. (S)-3-Hydroxyhexadecanoyl-CoA hydro-lyase
   C05258 <=> C00001 + C05272  (cytoplasm)
   Genes: fadB or pksH or yhaR or pksI

1190. (S)-3-Hydroxytetradecanoyl-CoA hydro-lyase
   C05260 <=> C00001 + C05273  (cytoplasm)
   Genes: fadB or pksH or yhaR or pksI

1191. (S)-Hydroxydecanoyl-CoA hydro-lyase
   C05264 <=> C00001 + C05275  (cytoplasm)
   Genes: fadB or pksH or yhaR or pksI

1192. (S)-Hydroxyoctanoyl-CoA hydro-lyase
   C05266 <=> C00001 + C05276  (cytoplasm)
   Genes: fadB or pksH or yhaR or pksI

1193. (S)-Hydroxyhexanoyl-CoA hydro-lyase
   C05268 <=> C00001 + C05271  (cytoplasm)
   Genes: fadB or pksH or yhaR or pksI

1194. rxn12003
   C00001 + C05729 => C00037 + C05726  (cytoplasm)
   Genes: pepA

1195. L-amino acid ligase (gly-gln)
   C00064 + C00002 + C00037 => C00009 + C00080 + C00008 + cpd11580  (cytoplasm)

1196. glycine reversible transport via sodium symport
   C00037 [extracellular] + C01330 [extracellular] <=> C00037 [cytoplasm] + C01330 [cytoplasm]
   Genes: yflA

1197. Na+ Glutamine symporter
   C00064 [extracellular] + C01330 [extracellular] <=> C00064 [cytoplasm] + C01330 [cytoplasm]
   Genes: glnT

1198. Na+:proline symport
   C00148 [extracellular] + C01330 [extracellular] <=> C00148 [cytoplasm] + C01330 [cytoplasm]
   Genes: opuE or putP

1199. L-Proline:tRNA(Pro) ligase (AMP-forming)
   C00002 + C00148 + C01649 => C00013 + C00020 + C02702  (cytoplasm)
   Genes: proS

1200. GLUt4i
   C00025 [extracellular] + C01330 [extracellular] <=> C00025 [cytoplasm] + C01330 [cytoplasm]
   Genes: tcyP or gltT

1201. (5-Glutamyl)-peptide:amino-acid 5-glutamyltransferase, EC 2.3.2.2, 3.4.19.14
   C00001 + C02166 <=> C00025 + C05951  (cytoplasm)
   Genes: ggt

1202. sodium transport out via ABC system, EC 3.6.3.7, 7.2.2.1, 7.2.2.3
   C00001 [cytoplasm] + C00002 [cytoplasm] + C01330 [cytoplasm] => C01330 [extracellular] + C00009 [cytoplasm] + C00080 [cytoplasm] + C00008 [cytoplasm]
   Genes: natA and natB

1203. (3R)-3-Hydroxybutanoyl-[acyl-carrier-protein] hydro-lyase
   C05747 <=> C00001 + C05748  (cytoplasm)
   Genes: fabZ

1204. (3R)-3-Hydroxybutanoyl-[acyl-carrier-protein] hydro-lyase
   C05757 <=> C00001 + C05758  (cytoplasm)
   Genes: fabZ

1205. Arbutin 6-phosphate glucohydrolase
   C00001 + C06187 => C01172 + C00530  (cytoplasm)
   Genes: licH or bglA

1206. Salicin 6-phosphate glucohydrolase
   C00001 + C06188 => C01172 + C02323  (cytoplasm)
   Genes: licH or bglA

1207. 2',3'-Cyclic GMP 3'-nucleotidohydrolase
   C00001 + C06194 => C06193  (cytoplasm)
   Genes: yfkN

1208. AMID5
   C00001 + C01659 => C00014 + C00511  (cytoplasm)
   Genes: mtnU

1209. Acylamide aminohydrolase
   C00001 + C09815 => C00014 + C00180  (cytoplasm)
   Genes: mtnU

1210. (R)-2-phospho-3-sulfolactate phosphohydrolase
   C00001 + C11536 => C00009 + C00080 + C11537  (cytoplasm)
   Genes: slpH

1211. D-alanine:oxygen oxidoreductase (deaminating)
   C00001 + C00007 + C00133 => C00014 + C00027 + C00022  (cytoplasm)
   Genes: thiO

1212. D-Mannitol:NAD+ 2-oxidoreductase
   C00270 <=> C00022 + C00645  (cytoplasm)

1213. L-Aspartate-4-semialdehyde hydro-lyase (adding pyruvate and
   C00022 + C00441 => 2 C00001 + C00080 + C03340  (cytoplasm)
   Genes: dapA

1214. Penicillin hydrolase
   C00001 + C00395 => C00080 + C06567  (cytoplasm)
   Genes: penP or ybxI or amiE

1215. 5-Hydroxyisourate amidohydrolase
   C00001 + C11821 <=> C12248  (cytoplasm)
   Genes: pucM

1216. (1R,2S)-naphthalene 1,2-oxide hydrolase
   C00001 + C14786 <=> C06205  (cytoplasm)
   Genes: ephM

1217. (1S,2R)-naphthalene 1,2-oxide hydrolase
   C00001 + C14787 <=> C06205  (cytoplasm)
   Genes: ephM

1218. 1-nitronaphthalene-5,6-oxide hydrolase
   C00001 + C14800 <=> C14801  (cytoplasm)
   Genes: ephM

1219. benzo[a]pyrene-7,8-oxide hydrolase
   C00001 + C14850 <=> C14852  (cytoplasm)
   Genes: ephM

1220. pyrimidine phosphatase
   C00001 + C04454 => C00009 + C00080 + C04732  (cytoplasm)

1221. 2-hydroxy-3-keto-5-methylthiopentenyl-1-phosphate phophatase
   C00001 + C15651 => C00009 + C00080 + C15606  (cytoplasm)
   Genes: mtnX

1222. 1,2-dihydroxy-5-(methylthio)pent-1-en-3-one:oxygen oxidoreductase
   C00007 + C15606 => C00080 + C00058 + C01180  (cytoplasm)
   Genes: mtnD

1223. D-Ala-D-Ala dipeptidase
   C00001 + C00993 <=> 2 C00133  (cytoplasm)
   Genes: dppA

1224. palmitoyl-lipoteichoic acid synthesis (n=24), unlinked, D-alanine substituted
   24 C00002 + 24 C00133 + cpd15746 => 24 C00013 + 24 C00020 + cpd15773  (cytoplasm)
   Genes: tagV

1225. myristoyl-lipoteichoic acid synthesis (n=24), unlinked, D-alanine substituted
   24 C00002 + 24 C00133 + cpd15747 => 24 C00013 + 2 C00080 + 24 C00020 + cpd15774  (cytoplasm)
   Genes: tagV

1226. stearoyl-lipoteichoic acid synthesis (n=24), unlinked, D-alanine substituted
   24 C00002 + 24 C00133 + cpd15748 => 24 C00013 + 24 C00020 + cpd15775  (cytoplasm)
   Genes: tagV

1227. isoheptadecanoyl-lipoteichoic acid synthesis (n=24), unlinked, D-alanine substituted
   24 C00002 + 24 C00133 + cpd15749 => 24 C00013 + 24 C00020 + cpd15776  (cytoplasm)
   Genes: tagV

1228. anteisoheptadecanoyl-lipoteichoic acid synthesis (n=24), unlinked, D-alanine substituted
   24 C00002 + 24 C00133 + cpd15750 => 24 C00013 + 24 C00020 + cpd15777  (cytoplasm)
   Genes: tagV

1229. isotetradecanoyl-lipoteichoic acid synthesis (n=24), unlinked, D-alanine substituted
   24 C00002 + 24 C00133 + cpd15751 => 24 C00013 + 24 C00020 + cpd15778  (cytoplasm)
   Genes: tagV

1230. isopentadecanoyl-lipoteichoic acid synthesis (n=24), unlinked, D-alanine substituted
   24 C00002 + 24 C00133 + cpd15752 => 24 C00013 + 24 C00020 + cpd15779  (cytoplasm)
   Genes: tagV

1231. isohexadecanoyl-lipoteichoic acid synthesis (n=24), unlinked, D-alanine substituted
   24 C00002 + 24 C00133 + cpd15754 => 24 C00013 + 24 C00020 + cpd15781  (cytoplasm)
   Genes: tagV

1232. S-(5-deoxy-D-ribos-5-yl)-L-homocysteine homocysteine-lyase, EC 4.4.1.21
   C00001 + C03539 <=> C00155 + C00121  (cytoplasm)

1233. ATP:D-ribose 5-phosphotransferase
   C00002 + C00121 => C00008 + C00117  (cytoplasm)
   Genes: rbsK

1234. D-ribose transport out via ABC system, EC 3.A.1.2.-
   C00001 [cytoplasm] + C00002 [cytoplasm] + C00121 [cytoplasm] => C00121 [extracellular] + C00009 [cytoplasm] + C00080 [cytoplasm] + C00008 [cytoplasm]
   Genes: rbsD and rbsA and rbsC and rbsB

1235. D-Ribose ABC transport, EC 3.6.3.17
   C00121 [extracellular] + C00001 [cytoplasm] + C00002 [cytoplasm] => C00009 [cytoplasm] + C00080 [cytoplasm] + C00008 [cytoplasm] + C00121 [cytoplasm]
   Genes: (rbsD and rbsA and rbsC and rbsB) or (nupN and nupO and nupP and nupQ) or (msmE and msmF and msmG) or (frlP and frlM and frlN and frlO)

1236. S-(5-deoxy-D-ribos-5-yl)-L-homocysteine homocysteine-lyase[(4S)-4,5-dihydroxypentan-2,3-dione-forming]
   C03539 <=> C00155 + C11838  (cytoplasm)
   Genes: luxS

1237. 5-Methyltetrahydropteroyltri-L-glutamate:L-homocysteine
   C00155 + C04489 => C00073 + C04144  (cytoplasm)
   Genes: metE

1238. D-Glucose-ABC transport, EC 7.5.2.-
   C00267 [extracellular] + C00001 [cytoplasm] + C00002 [cytoplasm] => C00009 [cytoplasm] + C00080 [cytoplasm] + C00267 [cytoplasm] + C00008 [cytoplasm]
   Genes: (nupN and nupO and nupP and nupQ) or (msmE and msmF and msmG) or (frlP and frlM and frlN and frlO)

1239. Heme-ABC transport
   C00032 [extracellular] + C00001 [cytoplasm] + C00002 [cytoplasm] => C00009 [cytoplasm] + C00080 [cytoplasm] + C00008 [cytoplasm] + C00032 [cytoplasm]
   Genes: fecF and fecE and fecD and fecC

1240. Heme C synthase
   C00032 + 2 C00097 <=> C15817  (cytoplasm)

1241. Manganese-ABC transport, EC 3.6.3.35, 3.A.1.15.-, 7.2.2.c
   C00034 [extracellular] + C00001 [cytoplasm] + C00002 [cytoplasm] => C00009 [cytoplasm] + C00080 [cytoplasm] + C00008 [cytoplasm] + C00034 [cytoplasm]
   Genes: mntD and mntC and mntB and mntA

1242. Zinc-ABC transport, EC 3.A.1.15.-, 7.2.2.s
   C00038 [extracellular] + C00001 [cytoplasm] + C00002 [cytoplasm] => C00009 [cytoplasm] + C00080 [cytoplasm] + C00008 [cytoplasm] + C00038 [cytoplasm]
   Genes: (znuA and znuC and znuB) or cadA or pfeT

1243. L-Glutamine-ABC transport, EC 3.6.3.21, 7.4.2.1
   C00064 [extracellular] + C00001 [cytoplasm] + C00002 [cytoplasm] => C00009 [cytoplasm] + C00080 [cytoplasm] + C00064 [cytoplasm] + C00008 [cytoplasm]
   Genes: glnQ and glnH and glnM and glnP

1244. Choline-ABC transport
   C00114 [extracellular] + C00001 [cytoplasm] + C00002 [cytoplasm] => C00009 [cytoplasm] + C00080 [cytoplasm] + C00008 [cytoplasm] + C00114 [cytoplasm]
   Genes: (opuBD and opuBC and opuBB and opuBA) or (opuCD and opuCC and opuCB and opuCA)

1245. choline dehydrogenase (FAD-dependent), EC 1.1.99.1
   C00016 + C00114 <=> C01352 + C00576  (cytoplasm)
   Genes: gbsB

1246. 3-Methylbutanoyl-CoA:(acceptor) 2,3-oxidoreductase
   C00016 + C02939 <=> C01352 + C03069  (cytoplasm)
   Genes: ldeJ

1247. 3-Methylcrotonoyl-CoA:carbon-dioxide ligase (ADP-forming)
   C00002 + C00288 + C03069 => C00009 + C00080 + C00008 + C03231  (cytoplasm)
   Genes: ldeE and Bsu1823a and ldeHA

1248. 5,10-methylenetetrahydrofolate,FADH2:dUMP C-methyltransferase
   C01352 + C00143 + C00365 <=> C00016 + C00101 + C00364  (cytoplasm)

1249. ATP:dTMP phosphotransferase
   C00002 + C00364 => C00008 + C00363  (cytoplasm)
   Genes: tmk

1250. D-Galactose ABC transport
   C00124 [extracellular] + C00001 [cytoplasm] + C00002 [cytoplasm] => C00009 [cytoplasm] + C00080 [cytoplasm] + C00008 [cytoplasm] + C00124 [cytoplasm]
   Genes: (nupN and nupO and nupP and nupQ) or (msmE and msmF and msmG) or (frlP and frlM and frlN and frlO)

1251. L-Histidine-ABC transport, EC 3.6.3.21
   C00135 [extracellular] + C00001 [cytoplasm] + C00002 [cytoplasm] => C00009 [cytoplasm] + C00080 [cytoplasm] + C00008 [cytoplasm] + C00135 [cytoplasm]
   Genes: tcyN and tcyM and tcyL and tcyJ

1252. L-Histidine ammonia-lyase
   C00135 => C00014 + C00785  (cytoplasm)
   Genes: hutH

1253. L-Histidine:tRNA(His) ligase (AMP-forming)
   C00002 + C00135 + C01643 => C00013 + C00020 + C02988  (cytoplasm)
   Genes: hisS

1254. D-Xylose-ABC transport
   C00181 [extracellular] + C00001 [cytoplasm] + C00002 [cytoplasm] => C00009 [cytoplasm] + C00080 [cytoplasm] + C00008 [cytoplasm] + C00181 [cytoplasm]
   Genes: (nupN and nupO and nupP and nupQ) or (msmE and msmF and msmG) or (frlP and frlM and frlN and frlO)

1255. Maltose-ABC transport, EC 3.6.3.18, 3.6.3.19, 3.A.1.1.-
   C00208 [extracellular] + C00001 [cytoplasm] + C00002 [cytoplasm] => C00009 [cytoplasm] + C00080 [cytoplasm] + C00208 [cytoplasm] + C00008 [cytoplasm]
   Genes: (yesO and rhgP and rhgQ) or lplB

1256. Taurine-ABC transport, EC 3.6.3.36, 3.A.1.17.-
   C00245 [extracellular] + C00001 [cytoplasm] + C00002 [cytoplasm] => C00009 [cytoplasm] + C00080 [cytoplasm] + C00008 [cytoplasm] + C00245 [cytoplasm]
   Genes: ssuB and ssuA and ssuC

1257. FMN-dependent monooxygenase (taurine), EC 1.14.14.5
   C00007 + C01847 + C00245 => C00001 + C00061 + C11481 + C06735  (cytoplasm)
   Genes: ssuD

1258. L-Arabinose-ABC transport
   C00259 [extracellular] + C00001 [cytoplasm] + C00002 [cytoplasm] => C00009 [cytoplasm] + C00080 [cytoplasm] + C00008 [cytoplasm] + C00259 [cytoplasm]
   Genes: (araQ and araP and araN) or (msmE and msmF and msmG) or (nupN and nupO and nupP and nupQ) or (frlP and frlM and frlN and frlO)

1259. L-Arabinose ketol-isomerase
   C00259 <=> C00508  (cytoplasm)
   Genes: araA

1260. ATP:L-ribulose 5-phosphotransferase
   C00002 + C00508 => C00008 + C01101  (cytoplasm)
   Genes: araB

1261. alpha-N-arabinofuranosidase, EC 3.2.1.55
   2 C00001 + C02474 <=> 3 C00259  (cytoplasm)
   Genes: abfA or abfB

1262. Nickel-ABC transport, EC 3.6.3.24, 7.2.2.i
   C00291 [extracellular] + C00001 [cytoplasm] + C00002 [cytoplasm] => C00009 [cytoplasm] + C00080 [cytoplasm] + C00008 [cytoplasm] + C00291 [cytoplasm]
   Genes: tcaB

1263. Thiamin-ABC transport, EC 7.6.2.p
   C00378 [extracellular] + C00001 [cytoplasm] + C00002 [cytoplasm] => C00009 [cytoplasm] + C00080 [cytoplasm] + C00008 [cytoplasm] + C00378 [cytoplasm]
   Genes: thiX and thiW and thiV and thiU

1264. ATP:thiamin pyrophosphotransferase
   C00002 + C00378 => C00068 + C00020  (cytoplasm)
   Genes: thiN

1265. Carnitine-ABC transport
   C00487 [extracellular] + C00001 [cytoplasm] + C00002 [cytoplasm] => C00009 [cytoplasm] + C00080 [cytoplasm] + C00008 [cytoplasm] + C00487 [cytoplasm]
   Genes: opuCD and opuCC and opuCB and opuCA

1266. Betaine-ABC transport, EC 3.A.1.12.-
   C00719 [extracellular] + C00001 [cytoplasm] + C00002 [cytoplasm] => C00009 [cytoplasm] + C00080 [cytoplasm] + C00008 [cytoplasm] + C00719 [cytoplasm]
   Genes: opuAA and opuAB and opuAC

1267. D-Methionine-ABC transport, EC 7.4.2.j
   C00855 [extracellular] + C00001 [cytoplasm] + C00002 [cytoplasm] => C00009 [cytoplasm] + C00080 [cytoplasm] + C00008 [cytoplasm] + C00855 [cytoplasm]
   Genes: (metQ and metP and metN) or (yhcG and yhcH and yhcJ) or (ytrF and ytrE and ytrB)

1268. Choline ABC transport
   C00919 [extracellular] + C00001 [cytoplasm] + C00002 [cytoplasm] => C00009 [cytoplasm] + C00080 [cytoplasm] + C00008 [cytoplasm] + C00919 [cytoplasm]
   Genes: (opuBD and opuBC and opuBB and opuBA) or (opuCD and opuCC and opuCB and opuCA)

1269. D-Allose ABC transport, EC 3.6.3.17, 7.5.2.i
   C01487 [extracellular] + C00001 [cytoplasm] + C00002 [cytoplasm] => C00009 [cytoplasm] + C00080 [cytoplasm] + C00008 [cytoplasm] + C01487 [cytoplasm]

1270. Vitamin ABC transport
   C05776 [extracellular] + C00001 [cytoplasm] + C00002 [cytoplasm] => C00009 [cytoplasm] + C00080 [cytoplasm] + C00008 [cytoplasm] + C05776 [cytoplasm]
   Genes: yvrA and yvrB and yvrC

1271. Ferrichrome ABC transport
   C06228 [extracellular] + C00001 [cytoplasm] + C00002 [cytoplasm] => C00009 [cytoplasm] + C00080 [cytoplasm] + C00008 [cytoplasm] + C06228 [cytoplasm]
   Genes: fhuC and fhuG and fhuB and fhuD

1272. Crotono-betaine ABC transport
   C11458 [extracellular] + C00001 [cytoplasm] + C00002 [cytoplasm] => C00009 [cytoplasm] + C00080 [cytoplasm] + C00008 [cytoplasm] + C11458 [cytoplasm]
   Genes: opuAA and opuAB and opuAC